One subsystem of AGORA2 Staphylococcus aureus subsp aureus WBG10049, a genome-scale metabolic model of Staphylococcus aureus subsp aureus WBG10049, version 2.01: 8 reactions and 9 genes.

1. L-alanine dehydrogenase, EC 1.4.1.1
   L-alanine + Water + Nicotinamide adenine dinucleotide → proton + Nicotinamide adenine dinucleotide - reduced + Ammonium + Pyruvate  (cytosol)
   Genes: 585160.3.919.peg or 585160.3.1243.peg

2. Alanine Racemase, EC 5.1.1.1
   L-alanine ⇌ D-alanine  (cytosol)
   Genes: 585160.3.1554.peg

3. D-alanine--D-alanine ligase (EC 6.3.2.4)
   2 D-alanine + ATP → ADP + D-Alanyl-D-alanine + proton + hydrogenphosphate  (cytosol)

4. Argininosuccinate Lyase, EC 4.3.2.1
   N(omega)-(L-Arginino)succinate ⇌ L-arginine + Fumarate  (cytosol)
   Genes: 585160.3.1449_25.peg or 585160.3.418_26.peg

5. Argininosuccinate Synthase, EC 6.3.4.5
   L-aspartate + ATP + L-citrulline → AMP + N(omega)-(L-Arginino)succinate + proton + Diphosphate  (cytosol)
   Genes: 585160.3.419_23.peg

6. Asparagine Synthase (Glutamine-Hydrolysing), EC 6.3.5.4
   L-aspartate + ATP + L-glutamine + Water → AMP + L-asparagine + L-glutamate + proton + Diphosphate  (cytosol)

7. L-Asparagine Amidohydrolase / Cyanoamino Acid Metabolism / Nitrogen Metabolism Ec:3.5.1.1 Ec:3.5.1.38
   L-asparagine + Water → L-aspartate + Ammonium  (cytosol)
   Genes: 585160.3.958_15.peg

8. Aspartate Transaminase, EC 2.6.1.1
   2-Oxoglutarate + L-aspartate ⇌ L-glutamate + Oxaloacetate  (cytosol)
   Genes: 585160.3.1479.peg or 585160.3.2332.peg

Genes: 585160.3.919.peg, 585160.3.1243.peg, 585160.3.1554.peg, 585160.3.1449_25.peg, 585160.3.418_26.peg, 585160.3.419_23.peg, 585160.3.1479.peg, 585160.3.2332.peg, 585160.3.958_15.peg

Subsystem: Alanine and aspartate metabolism